# Cardiolipin Biosynthesis CL(18:2(9Z,12Z)/22:5(4Z,7Z,10Z,13Z,16Z)/20:3(11Z,14Z,17Z)/18:0) (SMP0218606)

Organism: Homo sapiens
Category: Metabolite Pathway / Metabolic

## Description
Cardiolipin (CL) is an important component of the inner mitochondrial membrane where it constitutes about 20% of the total lipid composition. It is essential for the optimal function of numerous enzymes that are involved in mitochondrial energy metabolism (Wikipedia). Cardiolipin biosynthesis occurs mainly in the mitochondria, but there also exists an alternative synthesis route for CDP-diacylglycerol that takes place in the endoplasmic reticulum. This second route may supplement this pathway. All membrane-localized enzymes are coloured dark green in the image. First, dihydroxyacetone phosphate (or glycerone phosphate) from glycolysis is used by the cytosolic enzyme glycerol-3-phosphate dehydrogenase [NAD(+)] to synthesize sn-glycerol 3-phosphate. Second, the mitochondrial outer membrane enzyme glycerol-3-phosphate acyltransferase esterifies an acyl-group to the sn-1 position of sn-glycerol 3-phosphate to form 1-acyl-sn-glycerol 3-phosphate (lysophosphatidic acid or LPA). Third, the enzyme 1-acyl-sn-glycerol-3-phosphate acyltransferase converts LPA into phosphatidic acid (PA or 1,2-diacyl-sn-glycerol 3-phosphate) by esterifying an acyl-group to the sn-2 position of the glycerol backbone. PA is then transferred to the inner mitochondrial membrane to continue cardiolipin synthesis. Fourth, magnesium-dependent phosphatidate cytidylyltransferase catalyzes the conversion of PA into CDP-diacylglycerol. Fifth, CDP-diacylglycerol--glycerol-3-phosphate 3-phosphatidyltransferase synthesizes phosphatidylglycerophosphate (PGP). Sixth, phosphatidylglycerophosphatase and protein-tyrosine phosphatase dephosphorylates PGP to form phosphatidylglycerol (PG). Last, cardiolipin synthase catalyzes the synthesis of cardiolipin by transferring a phosphatidyl group from a second CDP-diacylglycerol to PG. It requires a divalent metal cation cofactor.

## References
PMID 16678169, PMID 21173190, PMID 22409430, PMID 16460752, PMID 24549054, PMID 7772607, PMID 14702039, PMID 17974005